One subsystem of 1260918.5 (emmamglass/ProbioticsAndWomensHealth), a genome-scale metabolic model of Mycobacterium fragae: 16 reactions and 13 genes.
The model file names no subsystems; reactions are grouped by the subsystem or pathway that their identifiers have in BiGG, VMH, KEGG or MetaCyc, so a group may be only a fragment of its pathway.
The model names genes by KEGG entries, such as mxe:MYXE_04950. These are probably homologs, not this organism's own genes.

1. 2-C-methyl-D-erythritol 2,4-cyclodiphosphate synthase, EC 4.6.1.12
   2-C-methyl-D-erythritol2-4-cyclodiphosphate + CMP => 2-phospho-4--cytidine5-diphospho-2-C-methyl-D-erythritol  (cytosol)
   Genes: mxe:MYXE_04950

2. Cdp-Me Kinase, EC 2.7.1.148
   4--cytidine5-diphospho-2-C-methyl-D-erythritol + ATP <=> ADP + H+ + 2-phospho-4--cytidine5-diphospho-2-C-methyl-D-erythritol  (cytosol)
   Genes: msa:Mycsm_05181

3. Protein-S Isoprenylcysteine O-Methyltransferase, EC 2.1.1.100
   Protein C-terminal S-farnesyl-L-cysteine + S-Adenosyl-L-methionine <=> Protein C-terminal S-farnesyl-L-cysteine methyl ester + S-Adenosyl-homocysteine  (cytosol)
   Genes: xcp:XCR_0125 or xom:XOO0023 or xtn:FD63_00170

4. 1-Deoxy-D-xylulose-5-phosphate isomeroreductase, EC 1.1.1.267
   2-C-methyl-D-erythritol4-phosphate + NADP <=> 1-deoxy-D-xylulose5-phosphate + NADPH + H+  (cytosol)
   Genes: mxe:MYXE_32630

5. (E)-4-hydroxy-3-methylbut-2-en-1-yl-diphosphate:oxidized ferredoxin, EC 1.17.7.1
   2 H+ + 2-C-methyl-D-erythritol2-4-cyclodiphosphate + 2 Reducedferredoxin <=> H2O + 1-Hydroxy-2-methyl-2-butenyl 4-diphosphate + 2 Oxidizedferredoxin  (cytosol)
   Genes: mce:MCAN_28901

6. (E)-4-hydroxy-3-methylbut-2-en-1-yl diphosphate reductase, EC 1.17.1.2
   1-Hydroxy-2-methyl-2-butenyl 4-diphosphate + NADH + H+ => DMAPP + H2O + NAD  (cytosol)
   Genes: mnv:MNVI_06100 or mtho:MOTHE_c13140

7. (2E,6E)-farnesyl diphosphate synthetase, EC 2.5.1.1
   Isopentenyldiphosphate + DMAPP => PPi + H+ + Geranyldiphosphate  (cytosol)
   Genes: mnv:MNVI_44010

8. Z-farnesyl diphosphate synthase, EC 2.5.1.68
   Geranyldiphosphate + Isopentenyldiphosphate => (2Z,6E)-Farnesyl diphosphate + PPi + H+  (cytosol)
   Genes: mxe:MYXE_13840

9. (2Z,6E)-farnesyl-diphosphate:isopentenyl-diphosphate farnesylcistransferase (adding 7 isopentenyl units), EC 2.5.1.86
   7 Isopentenyldiphosphate + (2Z,6E)-Farnesyl diphosphate => (2Z,6Z,10Z,14Z,18Z,22Z,26Z,30Z,34E)-Decaprenyl diphosphate + 7 PPi + 7 H+  (cytosol)
   Genes: mnv:MNVI_00550

10. (2E,6E)-farnesyl diphosphate synthase, EC 2.5.1.10
   Isopentenyldiphosphate + Geranyldiphosphate => PPi + H+ + Farnesyldiphosphate  (cytosol)
   Genes: mnv:MNVI_44010

11. Heppp Synthase, EC 2.5.1.30
   Farnesyldiphosphate + 4 Isopentenyldiphosphate => all-trans-Heptaprenyl diphosphate + 4 PPi + 4 H+  (cytosol)
   Genes: mnv:MNVI_23730

12. Trans,Trans-Farnesyl-Diphosphate:Isopentenyl-Diphosphate Farnesyltranstransferase, EC 2.5.1.29
   Isopentenyldiphosphate + Farnesyldiphosphate => PPi + H+ + Geranylgeranyl diphosphate  (cytosol)
   Genes: mnv:MNVI_44010

13. Undecaprenyl diphosphate synthase, EC 2.5.1.31
   8 Isopentenyldiphosphate + Farnesyldiphosphate => 8 PPi + 8 H+ + Bactoprenyl diphosphate  (cytosol)

14. (E)-4-hydroxy-3-methylbut-2-en-1-yl diphosphate reductase, EC 1.17.1.2
   NADPH + H+ + 1-Hydroxy-2-methyl-2-butenyl 4-diphosphate => Isopentenyldiphosphate + H2O + NADP  (cytosol)
   Genes: mnv:MNVI_06100 or mtho:MOTHE_c13140

15. Isopentenyl Phosphate Kinase, EC 2.7.4.-, 2.7.4.26
   ATP + H+ + Isopentenyl phosphate <=> ADP + Isopentenyldiphosphate  (cytosol)

16. (R)-Mevalonate:NADP+ oxidoreductase (CoA acylating), EC 1.1.1.34
   2 NADP + CoA + Mevalonic acid <=> 2 NADPH + 2 H+ + HMG-CoA  (cytosol)

Genes: mnv:MNVI_06100, mtho:MOTHE_c13140, mxe:MYXE_04950, msa:Mycsm_05181, mxe:MYXE_13840, xcp:XCR_0125, xom:XOO0023, xtn:FD63_00170, mnv:MNVI_23730, mxe:MYXE_32630, mnv:MNVI_00550, mnv:MNVI_44010, mce:MCAN_28901

Subsystem: Terpenoid backbone biosynthesis